biomass (sysbiolux/ISB705MetabolicNetworkModeling): Glycerophospholipid metabolism
Organism: Homo sapiens
41 reactions and 69 genes.

- H2O + Acetylcholine → Hydrogen Ion + Acetic acid + Choline in the extracellular space. Acetylcholinesterase (EC 3.1.1.7, 3.1.1.8), encoded by ACHE or ACHE. KEGG R01026; MetaNetX MNXR95261.
- Cytidine-5'-Diphosphate-Diacylglycerol + myo-Inositol ⇌ Hydrogen Ion + Cytidine monophosphate + 1-Phosphatidyl-1D-Myo-Inositol in the cytosol. Phosphatidylinositol Synthase (Homo Sapiens), encoded by CDIPT or CDIPT. MetaNetX MNXR96527.
- Hydrogen Ion + Phosphorylcholine + Cytidine triphosphate → Pyrophosphate + Citicoline in the cytosol. Choline Phosphate Cytididyltransferase (EC 2.7.7.15), encoded by PCYT1A or PCYT1B. KEGG R01890; MetaNetX MNXR96686.
- Citicoline + Diglyceride → Hydrogen Ion + Cytidine monophosphate + Phosphatidylcholine in the cytosol. Choline Phosphotransferase, encoded by CEPT1 or CHPT1. MetaNetX MNXR96592.
- Hydrogen Ion + Cytidine triphosphate + O-Phosphoethanolamine → Pyrophosphate + CDP-Ethanolamine in the cytosol. Phosphoethanolamine Cytidyltransferase (EC 2.7.7.14), encoded by PCYT2. KEGG R02038; MetaNetX MNXR102498.
- Diglyceride + CDP-Ethanolamine → Hydrogen Ion + Cytidine monophosphate + Phosphatidylethanolamine in the cytosol. Ethanolamine Phosphotransferase (EC 2.7.8.1), encoded by CEPT1. KEGG R02057; MetaNetX MNXR96611.
- S-Adenosylmethionine + O-Phosphoethanolamine ⇌ Hydrogen Ion + S-Adenosylhomocysteine + N-Methylethanolaminium Phosphate in the cytosol. S-Adenosyl-L-Methionine:Ethanolamine-Phosphate N-Methyltransferase (EC 2.1.1.103), no gene assigned. KEGG R02037; MetaNetX MNXR105345.
- NAD + Glycerol 3-phosphate ⇌ Hydrogen Ion + NADH + Dihydroxyacetone phosphate in the cytosol. Glycerol-3-Phosphate Dehydrogenase (NAD) (EC 1.1.1.94), encoded by GPD1. MetaNetX MNXR2438.
- Hydrogen Ion + NADPH + Dihydroxyacetone phosphate → NADP + Glycerol 3-phosphate in the cytosol. Glycerol-3-Phosphate Dehydrogenase [NAD (P)+] (EC 1.1.1.94), encoded by GPD1.
- Cytidine-5'-Diphosphate-Diacylglycerol + Glycerol 3-phosphate → Hydrogen Ion + Cytidine monophosphate + Phosphatidyl Glycerol Phosphate in the cytosol. Phosphatidyl-CMP: Glycerophosphate Phosphatidyltransferase, encoded by PGS1. MetaNetX MNXR102578.
- H2O + Phosphatidyl Glycerol Phosphate → Phosphate + Phosphatidylglycerol in the cytosol. Phosphatidylglycerol Phosphate Phosphatase (Homo Sapiens), encoded by PTPMT1.
- Cytidine-5'-Diphosphate-Diacylglycerol + Phosphatidylglycerol → Hydrogen Ion + Cytidine monophosphate + Cardiolipin in the cytosol. Cardiolipin Synthase (Homo Sapiens), encoded by CRLS1.
- L-Serine + Phosphatidylethanolamine ⇌ Ethanolamine + Phosphatidylserine in the cytosol. Phosphatidylserine Synthase Homo Sapiens, encoded by PTDSS2.
- ATP + Ethanolamine → Hydrogen Ion + ADP + O-Phosphoethanolamine in the cytosol. Ethanolamine Kinase (EC 2.7.1.82), encoded by CHKA or ETNK1 or CHKA or ETNK2 or CHKB. KEGG R01468; MetaNetX MNXR97969.
- H2O + O-Phosphoethanolamine → Ammonia + Phosphate + Acetaldehyde in the cytosol. Ethanolamine-Phosphate Phospho-Lyase (Deaminating) (EC 4.2.3.2), encoded by ETNPPL. KEGG R00748; MetaNetX MNXR105311.
- O-Phosphoethanolamine + Palmitaldehyde → Sphinganine 1-phosphate in the cytosol. Sphinganine-1-Phosphate Pamlmitaldehyde-Lyase Sphingolipid Metabolism (EC 4.1.2.27), encoded by SGPL1.
- L-Serine + Phosphatidylcholine ⇌ Choline + Phosphatidylserine in the cytosol. Phosphatidylserine Synthase Homo Sapiens, encoded by PTDSS1.
- Acetyl-CoA + Choline ⇌ CoA + Acetylcholine in the cytosol. Choline O-Acetyltransferase (EC 2.3.1.6), encoded by CHAT or CHAT or CHAT or CHAT. KEGG R01023; MetaNetX MNXR96666.
- ATP + Choline → Hydrogen Ion + ADP + Phosphorylcholine in the cytosol. Choline Kinase (EC 2.7.1.32), encoded by CHKB or CHKA or CHKB or CHKA. KEGG R01021; MetaNetX MNXR96702.
- H2O + Phosphorylcholine → Phosphate + Choline in the cytosol. Choline Phosphate Phosphatase (EC 3.1.3.75), encoded by PHOSPHO1. KEGG R06871; MetaNetX MNXR96685.
- S-Adenosylmethionine + Phosphatidylethanolamine → 2 Hydrogen Ion + S-Adenosylhomocysteine + Pe-Nme-Ld-Pool in the cytosol. S-Adenosyl-L-Methionine:Phosphatidylethanolamine N-Methyltransferase (EC 2.1.1.17), encoded by PEMT. KEGG R02056.
- S-Adenosylmethionine + Pe-Nme-Ld-Pool → Hydrogen Ion + S-Adenosylhomocysteine + Dimethylethanolamine in the cytosol. S-Adenosyl-L-Methionine:Phosphatidyl-N-Methylethanolamine N-Methyltransferase (EC 2.1.1.17), encoded by PEMT. KEGG R03424.
- S-Adenosylmethionine + Dimethylethanolamine → S-Adenosylhomocysteine + Phosphatidylcholine in the cytosol. S-Adenosyl-L-Methionine:Phosphatidyl-N-Dimethylethanolamine N-Methyltransferase (EC 2.1.1.17), encoded by PEMT. KEGG R01320.
- H2O + Phosphatidylcholine → Hydrogen Ion + R Total 2 Position + 1-Acyl-Sn-Glycero-3-Phosphocholine in the cytosol. Phospholipase A2, encoded by PLA2G6 or PLA2G2A or PLA2G6 or PLA2G3 or PLA2G4A or PLA2G12A or PLA2G5 or PLA2G2F or PLA2G4B or PLA2G4E. MetaNetX MNXR102878.
- H2O + 1-Acyl-Sn-Glycero-3-Phosphocholine → Hydrogen Ion + R Total + Glycerophosphocholine in the cytosol. Lysophospholipase, encoded by PLA2G4A or CLC or LGALS13. MetaNetX MNXR101122.
- H2O + Glycerophosphocholine → Hydrogen Ion + Choline + Glycerol 2-Phosphate in the cytosol. Glycerophosphocholine Phosphodiesterase, encoded by GPCPD1.
- H2O + Glycerophosphocholine → Hydrogen Ion + Phosphorylcholine + Glycerol in the cytosol. Sn-Glycero-3-Phosphocholine Cholinephosphohydrolase (EC 3.1.4.38), encoded by ENPP6. KEGG R02591.
- ATP + Glycerol → Hydrogen Ion + ADP + Glycerol 3-phosphate in the cytosol. Glycerol Kinase (EC 2.7.1.30), encoded by GK or GK2 or GK or GK3. KEGG R00847; MetaNetX MNXR100348.
- Phosphatidylcholine + N-Acylsphingosine → Diglyceride + "Sm (D18:0/24:0), Sphingomyelin" in the cytosol. "Sphingomyelin Synthase, Formation of Sm (D18:0/24:0)", encoded by SGMS1 or SGMS2.
- ATP + Diglyceride → Hydrogen Ion + ADP + Phosphatidate in the cytosol. Diacylglycerol Phosphate Kinase (Homo Sapiens), encoded by DGKI or DGKB or DGKZ or DGKH or DGKG or DGKB or DGKZ or DGKD or DGKA or DGKH or DGKE or DGKZ or DGKB or DGKD or DGKQ.
- Acetyl-CoA + Choline ⇌ Acetylcholine + CoA in the nucleus. Choline O-Acetyltransferase (EC 2.3.1.6), encoded by CHAT or CHAT or CHAT or CHAT. KEGG R01023; MetaNetX MNXR96666.
- H2O + PC(18:1(9Z)e/2:0) → Hydrogen Ion + Acetic acid + LysoPC(O-18:0) in the extracellular space. Platelet-Activating Factor Acetylhydrolase, encoded by PLA2G7. MetaNetX MNXR102323.
- H2O + Phosphatidylcholine → Hydrogen Ion + Choline + Phosphatidate in the Golgi apparatus. Choline Phosphatase, encoded by PLD1.
- ATP + 1-Phosphatidyl-1D-Myo-Inositol 4-Phosphate → Hydrogen Ion + ADP + "Phosphatidylinositol 4,5-Bisphosphate" in the cytosol. Phosphatidylinositol 4-Phosphate 5-Kinase, encoded by PIKFYVE or PIP4K2B or PIKFYVE or PIP4K2C or PIP5K1A or PIP5K1C or PIP5K1B or PIP4K2B or PIP4K2A or PIKFYVE. MetaNetX MNXR102765.
- H2O + Phosphatidylcholine → Hydrogen Ion + 1-Acyl-Sn-Glycero-3-Phosphocholine + R Total 2 Position in the extracellular space. Phospholipase A2, encoded by PLA2G5 or PLA2G1B or PLA2G12A or PLA2G2F or PLA2G2D or PLA2G2A or PLA2G10 or PLA2G2E. MetaNetX MNXR102878.
- NAD + Glycerol 3-phosphate → Hydrogen Ion + NADH + Dihydroxyacetone phosphate in the mitochondrion. Mitochondrial Glycerol-3-Phosphate-Dehydrogenase, no gene assigned.
- Hydrogen Ion + Phosphatidate + Cytidine triphosphate → Pyrophosphate + Cytidine-5'-Diphosphate-Diacylglycerol in the mitochondrion. Phosphatidate Cytidylyltransferase, encoded by CDS1 or CDS2. MetaNetX MNXR96563.
- Hydrogen Ion + Phosphatidylserine → CO2 + Phosphatidylethanolamine in the mitochondrion. Phosphatidylserine Decarboxylase, encoded by PISD.
- H2O + Phosphatidyl Glycerol Phosphate → Phosphate + Phosphatidylglycerol in the mitochondrion. "Transport of Phosphatidyl Glycerol Phosphate, Mitochondrial", no gene assigned.
- H2O + PC(18:1(9Z)e/2:0) → Hydrogen Ion + Acetic acid + LysoPC(O-18:0) in the cytosol. Platelet-Activating Factor Acetylhydrolase, encoded by (PAFAH2) or (PAFAH1B2 and PAFAH1B3) or (PAFAH1B2 and PAFAH1B3 and PAFAH1B1). MetaNetX MNXR102323.
- Acetyl-CoA + LysoPC(O-18:0) → CoA + PC(18:1(9Z)e/2:0) in the cytosol. Alkyl Glycerol Phosphocholine Acetyl Transferase, no gene assigned. MetaNetX MNXR102325.